miCZ_H (jdtibochab/sensitivityAnalysis): Sphingolipid metabolism
Organism: an organism or community that the file does not name
10 reactions and 9 genes.

1. serine C-palmitoyltransferase (SERPT), EC 2.3.1.50
   H+ + Palmitoyl-CoA (n-C16:0CoA) + L-Serine => 3-Dehydrosphinganine + CO2 + CoA  (cytoplasm)
   Genes: maker_Scaffold_649-snap-gene-0.62
   Note: No references. Homology model and subcellular prediction methods indicate that this reaction takes place in the cytoplasm. Gene match with C. variabilis. Reaction from C. reinhardtii.

2. 3-dehydrosphinganine reductase (3DSPHR), EC 1.1.1.102
   3-Dehydrosphinganine + H+ + NADPH => NADP+ + Sphinganine  (cytoplasm)
   Genes: genemark_Scaffold_100-abinit-gene-0.8
   Note: No references. Homology model and subcellular prediction methods indicate that this reaction takes place in the cytoplasm. Gene match with C. variabilis. Reaction from C. reinhardtii.

3. sphinganine oxygen oxidoreductase (NADPH, 4-hydroxylating) (PSPHS), EC 1.14.-.-
   H+ + NADPH + O2 + Sphinganine => H2O + NADP+ + Phytosphingosine  (cytoplasm)
   Genes: maker_Scaffold_76-augustus-gene-0.253
   Note: No references. Homology model indicates that this reaction takes place in the cytoplasm. Gene match with C. variabilis. Reaction from KEGG

4. sphinganine oxidoreductase (SGOR), EC 1.3.99.-
   FAD + Sphinganine <=> FADH2 + Sphingosine  (cytoplasm)
   Genes: augustus_masked_Scaffold_255-abinit-gene-0.9
   Note: No references. Homology model and subcellular prediction methods indicate that this reaction takes place in the cytoplasm. Gene match with C. variabilis. Reaction from C. reinhardtii.

5. sphingosine kinase (SPHK21), EC 2.7.1.91
   ATP + Sphingosine => ADP + H+ + Sphingosine 1-phosphate  (cytoplasm)
   Genes: (snap_masked_Scaffold_394-abinit-gene-0.35) or (snap_masked_Scaffold_394-abinit-gene-0.18)
   Note: No references. Homology model and subcellular prediction methods indicate that this reaction takes place in the cytoplasm. Gene match with C. variabilis. Reaction from C. reinhardtii.

6. sphingosine 1-phosphate phosphatase (SBPP3), EC 3.1.3.4, 3.1.3.-
   H2O + Sphingosine 1-phosphate => Phosphate + Sphingosine  (cytoplasm)
   Genes: (maker_Scaffold_1521-augustus-gene-0.24) or (maker_Scaffold_1571-augustus-gene-0.57)
   Note: No references. Homology model and subcellular prediction methods indicate that this reaction takes place in the cytoplasm. Gene match with C. variabilis. Reaction from C. reinhardtii.

7. sphingosine 1-phosphate aldolase (SGPL13), EC 4.1.2.27
   Sphingosine 1-phosphate => Ethanolamine phosphate + Hexadecenal  (cytoplasm)
   Genes: genemark_Scaffold_846-abinit-gene-0.38
   Note: No references. Homology model indicates that this reaction takes place in the cytoplasm. Gene match with C. variabilis. Reaction from C. reinhardtii.

8. sphinganine kinase (SLCBK1), EC 2.7.1.91
   ATP + Sphinganine => ADP + H+ + Sphinganine 1-phosphate  (cytoplasm)
   Genes: (snap_masked_Scaffold_394-abinit-gene-0.35) or (snap_masked_Scaffold_394-abinit-gene-0.18)
   Note: No references. Homology model and subcellular prediction methods indicate that this reaction takes place in the cytoplasm. Gene match with C. variabilis. Reaction from C. reinhardtii.

9. sphinganine 1-phosphate phosphatase (SBPP1), EC 3.1.3.4, 3.1.3.-
   H2O + Sphinganine 1-phosphate => Phosphate + Sphinganine  (cytoplasm)
   Genes: (maker_Scaffold_1521-augustus-gene-0.24) or (maker_Scaffold_1571-augustus-gene-0.57)
   Note: No references. Homology model and subcellular prediction methods indicate that this reaction takes place in the cytoplasm. Gene match with C. variabilis. Reaction from C. reinhardtii.

10. sphinganine 1-phosphate aldolase (SGPL11), EC 4.1.2.27
   Sphinganine 1-phosphate => Ethanolamine phosphate + Hexadecanal  (cytoplasm)
   Genes: genemark_Scaffold_846-abinit-gene-0.38
   Note: No references. Homology model indicates that this reaction takes place in the cytoplasm. Gene match with C. variabilis. Reaction from C. reinhardtii.